One subsystem of AGORA2 Escherichia coli P0298942 12, a genome-scale metabolic model of Escherichia coli P0298942 12, version 2.01: 4 reactions and 4 genes.

- L-Carnitinyl-CoA <=> crotonobetainyl-CoA + Water in the cytosol. Carnityl-CoA dehydratse (EC 4.2.1.149), encoded by ECP029894212_RS23455. MetaNetX MNXR20191.
- 2,3-Dihydroxybenzoate + ATP + proton => (2,3-Dihydroxybenzoyl)adenylate + Diphosphate in the cytosol. 2,3-dihydroxybenzoate adenylate synthase (EC 2.7.7.58), encoded by ECP029894212_RS20780. MetaNetX MNXR1543.
- Nicotinamide adenine dinucleotide phosphate + Protein dithiol <=> proton + Nicotinamide adenine dinucleotide phosphate - reduced + Protein disulfide in the cytosol. NADPH protein-disulfide oxidoreductase, encoded by ECP029894212_RS02975. MetaNetX MNXR7442.
- Water + Peptide-L-methionine + Oxidized thioredoxin <=> Peptide-L-methionine (R)-S-oxide + Reduced thioredoxin in the cytosol. Peptide-methionine thioredoxin-disulfide S-oxidoreductase, encoded by ECP029894212_RS15105. MetaNetX MNXR85179.

Subsystem: Others